One subsystem of NP_bin_54_pep (JianfengLiu1/Biohydrogen_GEMs_iMeta), a genome-scale metabolic model of an organism or community that the file does not name: 5 reactions and 4 genes.
The model file names no subsystems; reactions are grouped by the subsystem or pathway that their identifiers have in BiGG, VMH, KEGG or MetaCyc, so a group may be only a fragment of its pathway.

1. Acetyl-CoA C-acetyltransferase, EC 2.3.1.9
   2 Acetyl-CoA ⇌ Acetoacetyl-CoA + CoA  (cytosol)

2. Acetyl-CoA carboxylase, EC 6.4.1.2
   Acetyl-CoA + ATP + Bicarbonate → ADP + H+ + Malonyl CoA + Phosphate  (cytosol)
   Genes: NP_bin_54_GM000477

3. Malonyl-CoA-ACP transacylase, EC 2.3.1.-, 2.3.1.0, 2.3.1.39, 2.3.1.85, 2.3.1.86
   Acyl carrier protein + Malonyl CoA ⇌ CoA + Malonyl-[acyl-carrier protein]  (cytosol)
   Genes: NP_bin_54_GM001029

4. Acyl-CoA dehydrogenase (butanoyl-CoA)
   Crotonoyl-CoA + FADH2 → Butanoyl-CoA + FAD  (cytosol)
   Genes: NP_bin_54_GM001088 or NP_bin_54_GM001089

5. Acyl-CoA dehydrogenase (octanoyl-CoA), EC 1.3.3.6, 1.3.8.7, 1.3.8.8, 1.3.99.-, 1.3.99.3
   FAD + Octanoyl-CoA (n-C8:0CoA) ⇌ FADH2 + Trans-Oct-2-enoyl-CoA  (cytosol)

Subsystem: Membrane Lipid Metabolism